One subsystem of 111015.3 (emmamglass/ProbioticsAndWomensHealth), a genome-scale metabolic model of Actinomyces radicidentis: 8 reactions and 11 genes.
The model file names no subsystems; reactions are grouped by the subsystem or pathway that their identifiers have in BiGG, VMH, KEGG or MetaCyc, so a group may be only a fragment of its pathway.
Gene identifiers with a prefix, such as psed:DM292_00360, appear to be sequence matches in KEGG and can belong to other species.

1. Undecaprenyl-diphosphate phosphohydrolase, EC 3.6.1.27
   Bactoprenyl diphosphate + H2O → Undecaprenylphosphate + Phosphate + 2 H+  (cytosol)
   Genes: psed:DM292_00360 or ard:AXF14_01380 or thu:AC731_005945

2. Udpmurac(Oyl-L-Ala-D-Gamma-Glu-L-Lys-D-Ala-D-Ala):Undecaprenyl-Phosphate Phospho-N-Acetylmuramoyl-Pentapeptide-Transferase, EC 2.7.8.13
   UDPMurAc(oyl-L-Ala-D-gamma-Glu-L-Lys-D-Ala-D-Ala) + Undecaprenylphosphate ⇌ MurAc(oyl-L-Ala-D-gamma-Glu-L-Lys-D-Ala-D-Ala)-diphospho- undecaprenol + UMP  (cytosol)
   Genes: ard:AXF14_09025

3. Udp-N-Acetylmuramoyl-L-Alanyl-Gamma-D-Glutamyl-Meso-2,6-Diaminopimeloyl-D-Alanyl-D-Alanine:Undecaprenyl-Phosphate Phospho-N-Acetylmuramoyl-Pentapeptide-Transferase, EC 2.7.8.13
   Undecaprenylphosphate + UDP-N-acetylmuramoyl-L-alanyl-D-glutamyl-6-carboxy-L-lysyl-D-alanyl- D-alanine ⇌ UMP + Undecaprenyl-diphospho-N-acetylmuramoyl-L-alanyl-D-glutamyl-meso-2-6-diaminopimeloyl-D-alanyl-D-alanine  (cytosol)
   Genes: ard:AXF14_09025

4. Udp-N-Acetyl-D-Glucosamine:Undecaprenyl-Diphospho-N-Acetylmuramoyl-L-Alanyl-Gamma-D-Glutamyl-Meso-2,6-Diaminopimeloyl-D-Alanyl-D-Alanine 4-Beta-N-Acetylglucosaminlytransferase, EC 2.4.1.227
   Undecaprenyl-diphospho-N-acetylmuramoyl-L-alanyl-D-glutamyl-meso-2-6-diaminopimeloyl-D-alanyl-D-alanine + UDP-N-acetylglucosamine ⇌ Undecaprenyl-diphospho-N-acetylmuramoyl--N-acetylglucosamine-L-ala-D-glu-meso-2-6-diaminopimeloyl-D-ala-D-ala + UDP  (cytosol)
   Genes: ati:AL072_23125 or ard:AXF14_04120 or lxy:O159_16300 or ard:AXF14_09040

5. Udp-N-Acetyl-D-Glucosamine:N-Acetyl-Alpha-D-Muramyl(Oyl-L-Ala-Gamma-D-Glu-L-Lys-D-Ala-D-Ala)-Diphosphoundecaprenol 4-Beta-N-Acetylglucosaminlytransferase, EC 2.4.1.227
   MurAc(oyl-L-Ala-D-gamma-Glu-L-Lys-D-Ala-D-Ala)-diphospho- undecaprenol + UDP-N-acetylglucosamine ⇌ Undecaprenyl-diphospho-N-acetylmuramoyl-(N-acetylglucosamine)-L-alanyl-gamma-D-glutamyl-L-lysyl-D-alanyl-D-alanine + UDP  (cytosol)
   Genes: ati:AL072_23125 or ard:AXF14_04120 or lxy:O159_16300 or ard:AXF14_09040

6. Udp-N-Acetylmuramoyl-L-Alanyl-D-Glutamyl-L-Lysine:Alanyl-D-Alanine Ligase (Adp-Forming), EC 6.3.2.10
   UDP-N-acetylmuramoyl-L-alanyl-D-glutamyl-L-lysine + ATP + Ala-Ala ⇌ UDP-N-acetylmuramoyl-L-alanyl-D-glutamyl-L-lysyl-D-alanyl-D-alanine + ADP + Phosphate + H+  (cytosol)
   Genes: hmo:HM1_1592 or upv:EJN92_15375 or ard:AXF14_09020

7. UDP-N-acetylmuramoyl-L-alanyl-D-glutamate:L-lysine ligase, EC 6.3.2.7
   ATP + L-Lysine + UDP-N-acetylmuramoyl-L-alanyl-D-glutamate → UDP-N-acetylmuramoyl-L-alanyl-gamma-D-glutamyl-L-lysine + ADP + Phosphate + H+  (cytosol)

8. UDP-N-acetylmuramoyl-L-alanyl-D-glutamyl-L-lysine:alanyl-D-alanine, EC 6.3.2.10
   UDP-N-acetylmuramoyl-L-alanyl-gamma-D-glutamyl-L-lysine + ATP + Ala-Ala → UDPMurAc(oyl-L-Ala-D-gamma-Glu-L-Lys-D-Ala-D-Ala) + ADP + Phosphate + H+  (cytosol)

Genes: psed:DM292_00360, ard:AXF14_01380, thu:AC731_005945, hmo:HM1_1592, upv:EJN92_15375, ard:AXF14_09020, ati:AL072_23125, ard:AXF14_04120, lxy:O159_16300, ard:AXF14_09040, ard:AXF14_09025

Subsystem: Peptidoglycan biosynthesis